Membrane Lipid Metabolism in an organism or community that the file does not name
Subsystem of iECH74115_1262 (pascalaldo/bigg_models_data), a genome-scale metabolic model of an organism or community that the file does not name. It holds 52 reactions and 14 genes.

reaction | equation | compartment | EC | gene rule | PMID
acyl-CoA dehydrogenase (butanoyl-CoA) | FAD + Butanoyl-CoA <=> FADH2 + Crotonoyl-CoA | cytosol | 1.3.3.6, 1.3.8.1, 1.3.8.7 | ECH74115_0265 | -
3-hydroxyacyl-CoA dehydratase (3-hydroxybutanoyl-CoA) | (S)-3-Hydroxybutanoyl-CoA <=> H2O + Crotonoyl-CoA | cytosol | 4.2.1.150, 4.2.1.17, 4.2.1.55 | ECH74115_5285 or ECH74115_3484 | -
acyl-CoA dehydrogenase (hexanoyl-CoA) | FAD + Hexanoyl-CoA (n-C6:0CoA) <=> FADH2 + trans-Hex-2-enoyl-CoA | cytosol | 1.3.99.3 | ECH74115_0265 | -
3-hydroxyacyl-CoA dehydratase (3-hydroxyhexanoyl-CoA) | (S)-3-Hydroxyhexanoyl-CoA <=> trans-Hex-2-enoyl-CoA + H2O | cytosol | 4.2.1.17, 4.2.1.74 | ECH74115_5285 or ECH74115_3484 | -
acyl-CoA dehydrogenase (octanoyl-CoA) | Octanoyl-CoA (n-C8:0CoA) + FAD <=> FADH2 + trans-Oct-2-enoyl-CoA | cytosol | 1.3.3.6, 1.3.8.7, 1.3.8.8 | ECH74115_0265 | -
3-hydroxyacyl-CoA dehydratase (3-hydroxyoctanoyl-CoA) | (S)-3-Hydroxyoctanoyl-CoA <=> trans-Oct-2-enoyl-CoA + H2O | cytosol | 4.2.1.17, 4.2.1.74 | ECH74115_5285 or ECH74115_3484 | -
acyl-CoA dehydrogenase (decanoyl-CoA) | FAD + Decanoyl-CoA (n-C10:0CoA) <=> trans-Dec-2-enoyl-CoA + FADH2 | cytosol | 1.3.99.3 | ECH74115_0265 | -
3-hydroxyacyl-CoA dehydratase (3-hydroxydecanoyl-CoA) | (S)-3-Hydroxydecanoyl-CoA <=> trans-Dec-2-enoyl-CoA + H2O | cytosol | 4.2.1.17, 4.2.1.74 | ECH74115_5285 or ECH74115_3484 | -
acyl-CoA dehydrogenase (dodecanoyl-CoA) | Dodecanoyl-CoA (n-C12:0CoA) + FAD <=> FADH2 + trans-Dodec-2-enoyl-CoA | cytosol | 1.3.3.6, 1.3.8.7, 1.3.8.8 | ECH74115_0265 | -
3-hydroxyacyl-CoA dehydratase (3-hydroxydodecanoyl-CoA) | (S)-3-Hydroxydodecanoyl-CoA <=> H2O + trans-Dodec-2-enoyl-CoA | cytosol | 4.2.1.17, 4.2.1.74 | ECH74115_5285 or ECH74115_3484 | -
acyl-CoA dehydrogenase (tetradecanoyl-CoA) | FAD + Tetradecanoyl-CoA (n-C14:0CoA) <=> trans-Tetradec-2-enoyl-CoA + FADH2 | cytosol | 1.3.3.6, 1.3.8.7, 1.3.8.8 | ECH74115_0265 | -
3-cis-2-trans-enoyl-CoA isomerase | Tetradecenoyl-CoA (n-C14:1CoA) <=> trans-Tetradec-2-enoyl-CoA | cytosol | 5.3.3.8 | ECH74115_5285 | -
3-hydroxyacyl-CoA dehydratase (3-hydroxytetradecanoyl-CoA) | (S)-3-Hydroxytetradecanoyl-CoA <=> trans-Tetradec-2-enoyl-CoA + H2O | cytosol | 4.2.1.17, 4.2.1.74 | ECH74115_5285 or ECH74115_3484 | -
acyl-CoA dehydrogenase (octadecanoyl-CoA) | Stearoyl-CoA (n-C18:0CoA) + FAD <=> trans-Octadec-2-enoyl-CoA + FADH2 | cytosol | - | ECH74115_0265 | -
3-cis-2-trans-enoyl-CoA isomerase | Octadecenoyl-CoA (n-C18:1CoA) <=> trans-Octadec-2-enoyl-CoA | cytosol | 5.3.3.8 | ECH74115_5285 | -
3-hydroxyacyl-CoA dehydratase (3-hydroxyoctadecanoyl-CoA) | (S)-3-Hydroxyoctadecanoyl-CoA <=> trans-Octadec-2-enoyl-CoA + H2O | cytosol | 4.2.1.134, 4.2.1.17 | ECH74115_5285 or ECH74115_3484 | -
3-cis-2-trans-enoyl-CoA isomerase | Hexadecenoyl-CoA (n-C16:1CoA) <=> trans-Hexadec-2-enoyl-CoA | cytosol | 5.3.3.8 | ECH74115_5285 | -
acyl-CoA dehydrogenase (hexadecanoyl-CoA) | Palmitoyl-CoA (n-C16:0CoA) + FAD <=> trans-Hexadec-2-enoyl-CoA + FADH2 | cytosol | 1.3.3.6, 1.3.8.7, 1.3.8.8 | ECH74115_0265 | -
3-hydroxyacyl-CoA dehydratase (3-hydroxyhexadecanoyl-CoA) | (S)-3-Hydroxyhexadecanoyl-CoA <=> H2O + trans-Hexadec-2-enoyl-CoA | cytosol | 4.2.1.17, 4.2.1.74 | ECH74115_5285 or ECH74115_3484 | -
Octadecenoyl coa cis trans isomerization | Octadecenoyl-CoA (n-C18:1CoA) => trans-Octadec-2-enoyl-CoA | cytosol | - | ECH74115_5285 | -
hexadecenoyl coa cis trans isomerization | Hexadecenoyl-CoA (n-C16:1CoA) => trans-Hexadec-2-enoyl-CoA | cytosol | - | ECH74115_5285 | -
tetradecenoyl coa cis trans isomerization | Tetradecenoyl-CoA (n-C14:1CoA) => trans-Tetradec-2-enoyl-CoA | cytosol | - | ECH74115_5285 | -
acetyl-CoA C-acetyltransferase | 2 Acetyl-CoA <=> Acetoacetyl-CoA + CoA | cytosol | 2.3.1.9 | ECH74115_3485 or ECH74115_5284 | -
3-hydroxyacyl-CoA dehydrogenase (acetoacetyl-CoA) | Acetoacetyl-CoA + NADH + H+ <=> NAD+ + (S)-3-Hydroxybutanoyl-CoA | cytosol | 1.1.1.35 | ECH74115_5285 or ECH74115_3484 | -
3 hydroxyacyl CoA dehydrogenase acetoacetyl CoA | NAD+ + (S)-3-Hydroxybutanoyl-CoA => Acetoacetyl-CoA + NADH + H+ | cytosol | 1.1.1.35 | ECH74115_5285 or ECH74115_3484 | -
acetyl-CoA C-acyltransferase (butanoyl-CoA) (r) | Butanoyl-CoA + Acetyl-CoA <=> 3-Oxohexanoyl-CoA + CoA | cytosol | 2.3.1.16, 2.3.1.9 | ECH74115_3485 or ECH74115_5284 | -
3-hydroxyacyl-CoA dehydrogenase (3-oxohexanoyl-CoA) | 3-Oxohexanoyl-CoA + NADH + H+ <=> NAD+ + (S)-3-Hydroxyhexanoyl-CoA | cytosol | 1.1.1.211, 1.1.1.35 | ECH74115_5285 or ECH74115_3484 | -
3 hydroxyacyl CoA dehydrogenase 3 oxohexanoyl CoA | NAD+ + (S)-3-Hydroxyhexanoyl-CoA => 3-Oxohexanoyl-CoA + NADH + H+ | cytosol | 1.1.1.211, 1.1.1.35 | ECH74115_5285 or ECH74115_3484 | -
acetyl-CoA C-acyltransferase (hexanoyl-CoA) (r) | Hexanoyl-CoA (n-C6:0CoA) + Acetyl-CoA <=> 3-Oxooctanoyl-CoA + CoA | cytosol | 2.3.1.9 | ECH74115_3485 or ECH74115_5284 | -
3-hydroxyacyl-CoA dehydrogenase (3-oxooctanoyl-CoA) | NADH + 3-Oxooctanoyl-CoA + H+ <=> NAD+ + (S)-3-Hydroxyoctanoyl-CoA | cytosol | 1.1.1.211, 1.1.1.35 | ECH74115_5285 or ECH74115_3484 | -
3 hydroxyacyl CoA dehydrogenase 3 oxooctanoyl CoA | NAD+ + (S)-3-Hydroxyoctanoyl-CoA => NADH + H+ + 3-Oxooctanoyl-CoA | cytosol | 1.1.1.211, 1.1.1.35 | ECH74115_3484 or ECH74115_5285 | -
acetyl-CoA C-acyltransferase (octanoyl-CoA) (r) | Octanoyl-CoA (n-C8:0CoA) + Acetyl-CoA <=> CoA + 3-Oxodecanoyl-CoA | cytosol | 2.3.1.16, 2.3.1.9 | ECH74115_3485 or ECH74115_5284 | -
3-hydroxyacyl-CoA dehydrogenase (3-oxodecanoyl-CoA) | 3-Oxodecanoyl-CoA + NADH + H+ <=> NAD+ + (S)-3-Hydroxydecanoyl-CoA | cytosol | 1.1.1.211, 1.1.1.35 | ECH74115_5285 or ECH74115_3484 | -
3 hydroxyacyl CoA dehydrogenase 3 oxodecanoyl CoA | NAD+ + (S)-3-Hydroxydecanoyl-CoA => 3-Oxodecanoyl-CoA + NADH + H+ | cytosol | 1.1.1.211, 1.1.1.35 | ECH74115_5285 or ECH74115_3484 | -
acetyl-CoA C-acyltransferase (decanoyl-CoA) (r) | Decanoyl-CoA (n-C10:0CoA) + Acetyl-CoA <=> CoA + 3-Oxododecanoyl-CoA | cytosol | 2.3.1.9 | ECH74115_3485 or ECH74115_5284 | -
3-hydroxyacyl-CoA dehydrogenase (3-oxododecanoyl-CoA) | NADH + H+ + 3-Oxododecanoyl-CoA <=> NAD+ + (S)-3-Hydroxydodecanoyl-CoA | cytosol | 1.1.1.211, 1.1.1.35 | ECH74115_5285 or ECH74115_3484 | -
3 hydroxyacyl CoA dehydrogenase 3 oxododecanoyl CoA | NAD+ + (S)-3-Hydroxydodecanoyl-CoA => NADH + H+ + 3-Oxododecanoyl-CoA | cytosol | 1.1.1.211, 1.1.1.35 | ECH74115_5285 or ECH74115_3484 | -
acetyl-CoA C-acyltransferase (dodecanoyl-CoA) (r) | Dodecanoyl-CoA (n-C12:0CoA) + Acetyl-CoA <=> CoA + 3-Oxotetradecanoyl-CoA | cytosol | 2.3.1.16, 2.3.1.9 | ECH74115_3485 or ECH74115_5284 | -
3-hydroxyacyl-CoA dehydrogenase (3-oxotetradecanoyl-CoA) | NADH + 3-Oxotetradecanoyl-CoA + H+ <=> NAD+ + (S)-3-Hydroxytetradecanoyl-CoA | cytosol | 1.1.1.211, 1.1.1.35 | ECH74115_5285 or ECH74115_3484 | -
3 hydroxyacyl CoA dehydrogenase 3 oxotetradecanoyl CoA | NAD+ + (S)-3-Hydroxytetradecanoyl-CoA => NADH + H+ + 3-Oxotetradecanoyl-CoA | cytosol | 1.1.1.211, 1.1.1.35 | ECH74115_5285 or ECH74115_3484 | -
acetyl-CoA C-acyltransferase (tetradecanoyl-CoA) (r) | Acetyl-CoA + Tetradecanoyl-CoA (n-C14:0CoA) <=> CoA + 3-Oxohexadecanoyl-CoA | cytosol | 2.3.1.155, 2.3.1.16, 2.3.1.9 | ECH74115_3485 or ECH74115_5284 | -
3-hydroxyacyl-CoA dehydrogenase (3-oxohexadecanoyl-CoA) | NADH + H+ + 3-Oxohexadecanoyl-CoA <=> NAD+ + (S)-3-Hydroxyhexadecanoyl-CoA | cytosol | 1.1.1.211, 1.1.1.35 | ECH74115_5285 or ECH74115_3484 | -
3 hydroxyacyl CoA dehydrogenase 3 oxohexadecanoyl CoA | NAD+ + (S)-3-Hydroxyhexadecanoyl-CoA => NADH + H+ + 3-Oxohexadecanoyl-CoA | cytosol | 1.1.1.211, 1.1.1.35 | ECH74115_5285 or ECH74115_3484 | -
acetyl-CoA acyltransferase (hexadecanoyl-CoA), (r) | CoA + 3-Oxooctadecanoyl-CoA <=> Palmitoyl-CoA (n-C16:0CoA) + Acetyl-CoA | cytosol | - | ECH74115_3485 or ECH74115_5284 | -
acetyl-CoA carboxylase | Acetyl-CoA + ATP + Bicarbonate => ADP + Malonyl-CoA + Phosphate + H+ | cytosol | 6.4.1.2 | ECH74115_0195 and ECH74115_3456 and ECH74115_4572 and ECH74115_4573 | -
Malonyl-CoA-ACP transacylase | Malonyl-CoA + acyl carrier protein <=> CoA + Malonyl-[acyl-carrier protein] | cytosol | 2.3.1.-, 2.3.1.0, 2.3.1.39 | ECH74115_1473 and ECH74115_1471 | -
beta-ketoacyl-ACP synthase | Acetyl-ACP + H+ + Malonyl-[acyl-carrier protein] => Acetoacetyl-ACP + CO2 + acyl carrier protein | cytosol | 2.3.1.-, 2.3.1.179, 2.3.1.180 | ECH74115_3464 or ECH74115_1474 | -
Acetyl-CoA ACP transacylase | Acetyl-CoA + acyl carrier protein <=> Acetyl-ACP + CoA | cytosol | 2.3.1.-, 2.3.1.179, 2.3.1.180 | ECH74115_1473 and ECH74115_1470 | -
beta-ketoacyl-ACP synthase (2) | Acetyl-CoA + H+ + Malonyl-[acyl-carrier protein] => Acetoacetyl-ACP + CoA + CO2 | cytosol | 2.3.1.180 | ECH74115_1470 | -
Malonyl-ACP decarboxylase | H+ + Malonyl-[acyl-carrier protein] => CO2 + Acetyl-ACP | cytosol | 2.3.1, 4.1.1.87 | ECH74115_3464 | -
3-hydroxyacyl-CoA dehydrogenase (3-oxooctadecanoyl-CoA), peroxisomal | NADH + H+ + 3-Oxooctadecanoyl-CoA <=> (S)-3-Hydroxyoctadecanoyl-CoA + NAD+ | cytosol | 1.1.1.35 | ECH74115_5285 or ECH74115_3484 | -
3 hydroxyacyl CoA dehydrogenase 3 oxooctadecanoyl CoA | (S)-3-Hydroxyoctadecanoyl-CoA + NAD+ => NADH + H+ + 3-Oxooctadecanoyl-CoA | cytosol | 1.1.1.35 | ECH74115_5285 or ECH74115_3484 | -